Lipopolysaccharide biosynthesis in Parabacteroides sp. 20_3
Subsystem of Bacteroides sp. 20_3 (Tharos-ux/miscoto_tp), a genome-scale metabolic model of Parabacteroides sp. 20_3. It holds 13 reactions and 14 genes.

1. D-glycero-D-manno-heptose 1,7-bisphosphate phosphatase, EC 3.1.3.82, 3.1.3.83
   H2O + D-Glycero-D-manno-heptose 1,7-bisphosphate -> phosphate + D-Glycero-D-manno-heptose 1-phosphate  (cytosol)
   Genes: 0000000.0.peg.1244

2. 3-deoxy-D-manno-octulosonic-acid 8-phosphate synthease, reversible, EC 2.5.1.55
   H2O + D-Arabinose 5-phosphate + Phosphoenolpyruvate <-> phosphate + 3-Deoxy-D-manno-octulosonate 8-phosphate  (cytosol)
   Genes: 0000000.0.peg.1212

3. 3-deoxy-manno-octulosonate-8-phosphatase, EC 3.1.3.45
   H2O + 3-Deoxy-D-manno-octulosonate 8-phosphate -> phosphate + 3-Deoxy-D-manno-2-octulosonate  (cytosol)
   Genes: 0000000.0.peg.1088

4. 3-deoxy-manno-octulosonate cytidylyltransferase, EC 2.7.7.38
   CTP + 3-Deoxy-D-manno-2-octulosonate -> Diphosphate + CMP-3-deoxy-D-manno-octulosonate  (cytosol)
   Genes: 0000000.0.peg.3590

5. 3-deoxy-D-manno-octulosonic acid transferase, EC 2.4.99.13
   CMP-3-deoxy-D-manno-octulosonate + KDO-lipid IV(A) <-> H+ + CMP + KDO(2)-lipid IV(A)  (cytosol)
   Genes: 0000000.0.peg.4399

6. Endotoxin Synthesis (lauroyl transferase), EC 2.3.1.-
   Dodecanoyl-ACP (n-C12:0ACP) + KDO(2)-lipid IV(A) -> acyl carrier protein + KDO(2)-lipid IV(A) with laurate  (cytosol)
   Genes: 0000000.0.peg.1412

7. 3-deoxy-D-manno-octulosonic acid transferase, EC 2.4.99.12
   CMP-3-deoxy-D-manno-octulosonate + 2,3,23-Tetrakis(beta-hydroxymyristoyl)-D-glucosaminyl-1,6-beta-D-glucosamine 1,4-bisphosphate -> H+ + KDO-lipid IV(A) + CMP  (cytosol)
   Genes: 0000000.0.peg.4399

8. sedoheptulose 7-phosphate isomerase (reversible), EC 5.3.1.-
   Sedoheptulose 7-phosphate <-> D-Glycero-D-manno-heptose 7-phosphate  (cytosol)
   Genes: 0000000.0.peg.1243

9. dTDP-4-dehydrorhamnose reductase, reversible, EC 1.1.1.133
   H+ + NADPH + dTDP-4-dehydro-6-deoxy-L-mannose(2-) <-> NADP+ + dTDP-L-rhamnose  (cytosol)
   Genes: 0000000.0.peg.3225 or 0000000.0.peg.3317 or 0000000.0.peg.3680

10. UDP-3-O-(3-hydroxymyristoyl)glucosamine acyltransferase, EC 2.3.1.191
   (R)-3-Hydroxytetradecanoyl-[acyl-carrier protein] + UDP-3-O-(3-hydroxytetradecanoyl)-D-glucosamine -> H+ + acyl carrier protein + UDP-2,3-bis(3-hydroxytetradecanoyl)glucosamine  (cytosol)
   Genes: 0000000.0.peg.3981

11. Lipid A disaccaride synthase, EC 2.4.1.182
   2,3-Bis(3-hydroxytetradecanoyl)-beta-D-glucosaminyl 1-phosphate + UDP-2,3-bis(3-hydroxytetradecanoyl)glucosamine -> H+ + UDP + Lipid A Disaccharide  (cytosol)
   Genes: 0000000.0.peg.3454

12. Tetraacyldisaccharide 4kinase, EC 2.7.1.130
   ATP + Lipid A Disaccharide -> H+ + ADP + 2,3,23-Tetrakis(beta-hydroxymyristoyl)-D-glucosaminyl-1,6-beta-D-glucosamine 1,4-bisphosphate  (cytosol)
   Genes: 0000000.0.peg.3751

13. UDP-sugar hydrolase, EC 3.6.1.45
   H2O + UDP-2,3-bis(3-hydroxytetradecanoyl)glucosamine -> 2 H+ + UMP + 2,3-Bis(3-hydroxytetradecanoyl)-beta-D-glucosaminyl 1-phosphate  (cytosol)
   Genes: 0000000.0.peg.3410

Genes: 0000000.0.peg.4399, 0000000.0.peg.1412, 0000000.0.peg.1244, 0000000.0.peg.3590, 0000000.0.peg.1088, 0000000.0.peg.1212, 0000000.0.peg.3454, 0000000.0.peg.1243, 0000000.0.peg.3225, 0000000.0.peg.3317, 0000000.0.peg.3680, 0000000.0.peg.3751, 0000000.0.peg.3981, 0000000.0.peg.3410